Organism: Saccharomyces cerevisiae S288C
Source: YMDB

## Reactions of these enzymes among the pathway's metabolites
1. PA(12:0/14:1(11Z)) + Hydrogen Ion + Cytidine triphosphate => Pyrophosphate + CDP-DG(12:0/14:1(11Z)); enzyme: Phosphatidate cytidylyltransferase (CDS1), Phosphatidate cytidylyltransferase, mitochondrial (TAM41)
2. CDP-DG(12:0/14:1(11Z)) + Glycerol 3-phosphate => PGP(16:0/16:0) + Hydrogen Ion + Cytidine monophosphate; enzyme: CDP-diacylglycerol--glycerol-3-phosphate 3-phosphatidyltransferase (PGS1)
3. PGP(16:0/16:0) + water => phosphate + PG(16:0/16:0); enzyme: Phosphatidylglycerophosphatase GEP4, mitochondrial (GEP4)
4. PG(16:0/16:0) + CDP-DG(18:1(9Z)/18:1(11Z)) => Cytidine monophosphate + Hydrogen Ion + CL(12:0/14:1(11Z)/18:1(9Z)/18:1(11Z)); enzyme: Cardiolipin synthase (CRD1)
5. CL(12:0/14:1(11Z)/18:1(9Z)/18:1(11Z)) => 1-MLCL(0:0/16:0/16:0/16:0); enzyme: Cld1p (N1P9W4)
6. 2-MLCL(16:0/16:0/16:0/0:0) => CL(12:0/14:1(11Z)/18:1(9Z)/18:1(11Z)); enzyme: Taz1p (N1NWI7)

## Proteins
Probable 1-acyl-sn-glycerol-3-phosphate acyltransferase (SLC1, YDL052C, P33333); Glycerol-3-phosphate O-acyltransferase 1 (GPT1, YBL011W, P32784); Glycerol-3-phosphate O-acyltransferase 2 (GPT2, YKR067W, P36148); Lysophospholipid acyltransferase (ALE1, YOR175C, Q08548); CDP-diacylglycerol--glycerol-3-phosphate 3-phosphatidyltransferase (PGS1, YCL004W, P25578); Phosphatidate cytidylyltransferase (CDS1, YBR029C, P38221); Cardiolipin synthase (CRD1, YDL142C, Q07560); Lipase 5 (TGL5, YOR081C, Q12043); Lipase 4 (TGL4, YKR089C, P36165); Phosphatidylglycerophosphatase GEP4, mitochondrial (GEP4, YHR100C, P38812); Taz1p (N1NWI7); Cld1p (N1P9W4); Mitochondrial distribution and morphology protein 35 (MDM35, YKL053C-A, O60200); Mitochondrial distribution and morphology protein 10 (MDM10, YAL010C, P18409); Maintenance of mitochondrial morphology protein 1 (MMM1, YLL006W, P41800); Mitochondrial distribution and morphology protein 34 (MDM34, YGL219C, P53083); Phosphatidate cytidylyltransferase, mitochondrial (TAM41, YGR046W, P53230); Protein UPS1, mitochondrial (UPS1, YLR193C, Q05776); Lysophosphatidic acid:oleoyl-CoA acyltransferase 1 (LOA1, YPR139C, Q06508); Mitochondrial distribution and morphology protein 12 (MDM12, YOL009C, Q92328)

## Metabolites
Coenzyme A; Glycerol 3-phosphate; Pyrophosphate; LPA(16:0/0:0); Cytidine triphosphate; Palmityl-CoA; Dihydroxyacetone phosphate; Cytidine monophosphate; NADPH; NADP; hexadec-2-enoyl-CoA; palmitoyl-CoA; hydron; water; phosphate; PA(16:0/16:1(9Z)); CL(12:0/14:1(11Z)/18:1(9Z)/18:1(11Z)); 1-MLCL(0:0/16:0/16:0/16:0); 2-MLCL(16:0/16:0/16:0/0:0); CDP-DG(12:0/14:1(11Z)); CDP-DG(18:1(9Z)/18:1(11Z)); PA(12:0/14:1(11Z)); PGP(16:0/16:0); PG(16:0/16:0); Glycerone phosphate

Pathway: Cardiolipin Biosynthesis CL(12:0/14:1(11Z)/18:1(9Z)/18:1(11Z)) (PW006509)